Pathway: Phosphonate and phosphinate metabolism - Burkholderia pseudomallei MSHR346
KEGG pathway bpr00440
Organism: Burkholderia pseudomallei MSHR346 (Prokaryotes > Bacteria > Betaproteobacteria > Burkholderia)
Genes are placed on KEGG's reference pathway by orthology. The organism may not use every step.
Class: Metabolism > Metabolism of other amino acids

Natural products containing carbon-phosphorous bonds, so-called C-P compounds, are derivatives of phosphonate and phosphinate with substitution of alkyl group for hydrogen of phosphorus-hydrogen bonds. C-P compounds have been found in many organisms, but only protists and bacteria, mostly Actinobacteria, have biosynthetic capacity. A common reaction in the biosynthetic pathway is C-P bond forming reaction from phosphoenolpyruvate (PEP) to phosphonopyruvate (PnPy) catalyzed by PEP phosphomutase. 2-Aminoethylphosphonate (AEP) is the most abundant C-P compound in the natural world. AEP derivatives include phosphonoprotein, phosphonoglycan, and phosphonolipid. Other known C-P compounds are bioactive substances used in medicine (antibiotics) and agriculture (herbicide) such as fosfomycin, FR-33289, rhizocticin, and bialaphos.

Reactions:
* Phosphoenolpyruvate <=> 3-Phosphonopyruvate (R00661, EC 5.4.2.9). Catalysed by phosphoenolpyruvate phosphomutase: aepX (GBP346_B0097), GBP346_B3363.
* 3-Phosphonopyruvate => Phosphonoacetaldehyde. 3-Phosphonopyruvate <=> Phosphonoacetaldehyde + CO2 (R04053, EC 4.1.1.82). Catalysed by phosphonopyruvate decarboxylase: aepY_1 (GBP346_B0096), aepY_2 (GBP346_B3362).
* Phosphonoacetaldehyde => Phosphonoacetate. Phosphonoacetaldehyde + NAD+ + H2O <=> Phosphonoacetate + NADH + H+ (R04251, EC 1.2.1.-). Catalysed by phosphonoacetaldehyde dehydrogenase: phnY_1 (GBP346_B0094), phnY_2 (GBP346_B3165).
* Phosphonoacetate => Acetate. Phosphonoacetate + H2O <=> Acetate + Orthophosphate (R00318, EC 3.11.1.2). Catalysed by phosphonoacetate hydrolase: phnA (GBP346_B3164).
* Methylphosphonate => alpha-D-Ribose 1-methylphosphonate 5-triphosphate. ATP + Methylphosphonate <=> alpha-D-Ribose 1-methylphosphonate 5-triphosphate + Adenine (R10185, EC 2.7.8.37). Catalysed by alpha-D-ribose 1-methylphosphonate 5-triphosphate synthase subunit PhnL: phnL (GBP346_A3483); alpha-D-ribose 1-methylphosphonate 5-triphosphate synthase subunit PhnI: GBP346_A3486; alpha-D-ribose 1-methylphosphonate 5-triphosphate synthase subunit PhnH: phnH (GBP346_A3487); alpha-D-ribose 1-methylphosphonate 5-triphosphate synthase subunit PhnG: phnG (GBP346_A3488).
* alpha-D-Ribose 1-methylphosphonate 5-triphosphate => alpha-D-Ribose 1-methylphosphonate 5-phosphate. alpha-D-Ribose 1-methylphosphonate 5-triphosphate + H2O <=> alpha-D-Ribose 1-methylphosphonate 5-phosphate + Diphosphate (R10186, EC 3.6.1.63). Catalysed by alpha-D-ribose 1-methylphosphonate 5-triphosphate diphosphatase: phnM (GBP346_A3482).
* alpha-D-Ribose 1-methylphosphonate 5-phosphate => Methane + alpha-D-Ribose 1,2-cyclic phosphate 5-phosphate. alpha-D-Ribose 1-methylphosphonate 5-phosphate + S-Adenosyl-L-methionine + Reduced acceptor <=> alpha-D-Ribose 1,2-cyclic phosphate 5-phosphate + Methane + L-Methionine + 5'-Deoxyadenosine + Acceptor (R10204, EC 4.7.1.1). Catalysed by alpha-D-ribose 1-methylphosphonate 5-phosphate C-P lyase: phnJ (GBP346_A3485).
* 2-Aminoethylphosphonate => Phosphonoacetaldehyde. 2-Aminoethylphosphonate + Pyruvate <=> Phosphonoacetaldehyde + L-Alanine (R04152, EC 2.6.1.37). Catalysed by 2-aminoethylphosphonate-pyruvate transaminase: phnW (GBP346_B3158), GBP346_B3361.
